# Carbon metabolism - Mesomycoplasma hyopneumoniae 168
KEGG pathway mhn01200
Organism: Mesomycoplasma hyopneumoniae 168 (Prokaryotes > Bacteria > Mycoplasmatota > Mesomycoplasma)
The steps and any description are KEGG's general ones. This genome's genes are matched to them by orthology.
Class: Pathway map

[Glycolysis (Embden-Meyerhof pathway), glucose => pyruvate (module M00001, complete in this genome)]
1. alpha-D-Glucose => alpha-D-Glucose 6-phosphate. ATP + alpha-D-Glucose <=> ADP + alpha-D-Glucose 6-phosphate (R01786, EC 2.7.1.2). Catalysed by glucokinase: glcK (MHP168_526).
2. alpha-D-Glucose 6-phosphate <=> D-Fructose 6-phosphate (R13199, EC 5.3.1.9). Catalysed by glucose-6-phosphate isomerase: pgiB (MHP168_542).
3. D-Fructose 6-phosphate => D-Fructose 1,6-bisphosphate. ATP + D-Fructose 6-phosphate <=> ADP + D-Fructose 1,6-bisphosphate (R00756, EC 2.7.1.11). Catalysed by 6-phosphofructokinase 1: pfkA (MHP168_191).
4. D-Fructose 1,6-bisphosphate <=> Glycerone phosphate + D-Glyceraldehyde 3-phosphate (R01068, EC 4.1.2.13). Catalysed by fructose-bisphosphate aldolase, class II: fba (MHP168_014), MHP168_581.
5. Glycerone phosphate <=> D-Glyceraldehyde 3-phosphate. D-Glyceraldehyde 3-phosphate <=> Glycerone phosphate (R01015, EC 5.3.1.1). Catalysed by triosephosphate isomerase (TIM): tpiA (MHP168_106).
6. D-Glyceraldehyde 3-phosphate <=> 3-Phospho-D-glyceroyl phosphate. D-Glyceraldehyde 3-phosphate + Orthophosphate + NAD+ <=> 3-Phospho-D-glyceroyl phosphate + NADH + H+ (R01061, EC 1.2.1.12). Catalysed by glyceraldehyde 3-phosphate dehydrogenase (phosphorylating): gap (MHP168_032).
7. 3-Phospho-D-glyceroyl phosphate <=> 3-Phospho-D-glycerate. ATP + 3-Phospho-D-glycerate <=> ADP + 3-Phospho-D-glyceroyl phosphate (R01512, EC 2.7.2.3). Catalysed by phosphoglycerate kinase: pgk (MHP168_500).
8. 3-Phospho-D-glycerate <=> 2-Phospho-D-glycerate. 2-Phospho-D-glycerate <=> 3-Phospho-D-glycerate (R01518, EC 5.4.2.12). Catalysed by 2,3-bisphosphoglycerate-independent phosphoglycerate mutase: pgm (MHP168_603).
9. 2-Phospho-D-glycerate <=> Phosphoenolpyruvate. 2-Phospho-D-glycerate <=> Phosphoenolpyruvate + H2O (R00658, EC 4.2.1.11). Catalysed by enolase 1/2/3: eno (MHP168_271).
10. Phosphoenolpyruvate => Pyruvate. ATP + Pyruvate <=> ADP + Phosphoenolpyruvate (R00200, EC 2.7.1.40). Catalysed by pyruvate kinase: pyk (MHP168_177).

[Phosphate acetyltransferase-acetate kinase pathway, acetyl-CoA => acetate (module M00579, complete in this genome)]
1. Acetyl-CoA <=> Acetyl phosphate. Acetyl-CoA + Orthophosphate <=> CoA + Acetyl phosphate (R00230, EC 2.3.1.8). Catalysed by phosphate acetyltransferase: eutD (MHP168_516).
2. Acetyl phosphate <=> Acetate. ATP + Acetate <=> ADP + Acetyl phosphate (R00315, EC 2.7.2.1). Catalysed by acetate kinase: ackA (MHP168_515).

[Reductive pentose phosphate cycle (Calvin cycle) (module M00165, partly present)]
1. CO2 + D-Ribulose 1,5-bisphosphate => 3-Phospho-D-glycerate. Reaction R00024. No gene is listed for this step.
2. 3-Phospho-D-glycerate <=> 3-Phospho-D-glyceroyl phosphate. Reaction R01512 (pgk), as in step 7 of module M00001.
3. 3-Phospho-D-glyceroyl phosphate <=> D-Glyceraldehyde 3-phosphate. Reaction R01061 (gap), as in step 6 of module M00001.
4. D-Glyceraldehyde 3-phosphate <=> Glycerone phosphate. Reaction R01015 (tpiA), as in step 5 of module M00001.
5. D-Glyceraldehyde 3-phosphate + Glycerone phosphate <=> D-Fructose 1,6-bisphosphate. Reaction R01068 (fba, MHP168_581), as in step 4 of module M00001.
6. D-Fructose 1,6-bisphosphate => D-Fructose 6-phosphate. Reaction R00762. No gene is listed for this step.
7. D-Fructose 6-phosphate + D-Glyceraldehyde 3-phosphate <=> D-Erythrose 4-phosphate + D-Xylulose 5-phosphate (R01067, EC 2.2.1.1). Catalysed by transketolase: tkt (MHP168_438).
8. D-Erythrose 4-phosphate + Glycerone phosphate => Sedoheptulose 1,7-bisphosphate. Sedoheptulose 1,7-bisphosphate <=> Glycerone phosphate + D-Erythrose 4-phosphate (R01829, EC 4.1.2.13). Catalysed by fructose-bisphosphate aldolase, class II: fba, MHP168_581.
9. From the product of step 7: D-Erythrose 4-phosphate + D-Fructose 6-phosphate <=> Sedoheptulose 7-phosphate + D-Glyceraldehyde 3-phosphate. Reaction R08575. No gene is listed for this step.
10. From the product of step 8: Sedoheptulose 1,7-bisphosphate => Sedoheptulose 7-phosphate. Reaction R01845. No gene is listed for this step.
11. Sedoheptulose 7-phosphate + D-Glyceraldehyde 3-phosphate <=> D-Ribose 5-phosphate + D-Xylulose 5-phosphate (R01641, EC 2.2.1.1). Catalysed by transketolase: tkt.
12. D-Ribose 5-phosphate <=> D-Ribulose 5-phosphate (R01056, EC 5.3.1.6). Catalysed by ribose 5-phosphate isomerase B: MHP168_586.
13. From the product of step 11: D-Xylulose 5-phosphate <=> D-Ribulose 5-phosphate. D-Ribulose 5-phosphate <=> D-Xylulose 5-phosphate (R01529, EC 5.1.3.1). Catalysed by ribulose-phosphate 3-epimerase: rpe (MHP168_152).
14. D-Ribulose 5-phosphate => D-Ribulose 1,5-bisphosphate. Reaction R01523. No gene is listed for this step.

[Further reactions]
Glycine => L-Serine. 5,10-Methylenetetrahydrofolate + Glycine + H2O <=> Tetrahydrofolate + L-Serine (R00945, EC 2.1.2.1). Catalysed by glycine hydroxymethyltransferase: glyA (MHP168_243).
Glycine => Ammonia. Glycine + Tetrahydrofolate + NAD+ <=> 5,10-Methylenetetrahydrofolate + Ammonia + CO2 + NADH + H+ (R01221, EC 1.4.1.27). Catalysed by dihydrolipoyl dehydrogenase: pdhD (MHP168_514), pdhD-1 (MHP168_578).
3-Oxopropanoate => Acetyl-CoA. 3-Oxopropanoate + CoA + NAD+ <=> Acetyl-CoA + CO2 + NADH + H+ (R00705, EC 1.2.1.18, 1.2.1.27). Catalysed by malonate-semialdehyde dehydrogenase (acetylating) / methylmalonate-semialdehyde dehydrogenase: MHP168_244.
3-Oxopropanoate => Acetyl-CoA. 3-Oxopropanoate + CoA + NADP+ <=> Acetyl-CoA + CO2 + NADPH + H+ (R00706, EC 1.2.1.18). Catalysed by malonate-semialdehyde dehydrogenase (acetylating) / methylmalonate-semialdehyde dehydrogenase: MHP168_244.
Dihydrolipoylprotein => Lipoylprotein. Dihydrolipoylprotein + NAD+ <=> Lipoylprotein + NADH + H+ (R03815, EC 1.8.1.4). Catalysed by dihydrolipoyl dehydrogenase: pdhD, pdhD-1.
D-Ribose 5-phosphate <=> 5-Phospho-alpha-D-ribose 1-diphosphate. ATP + D-Ribose 5-phosphate <=> AMP + 5-Phospho-alpha-D-ribose 1-diphosphate (R01049, EC 2.7.6.1). Catalysed by ribose-phosphate pyrophosphokinase: prsA (MHP168_664).
Pyruvate => Acetyl-CoA. Pyruvate + CoA + NAD+ <=> Acetyl-CoA + CO2 + NADH + H+ (R00209, EC 1.2.1.104). Catalysed by pyruvate dehydrogenase E1 component subunit alpha: pdhA (MHP168_186); pyruvate dehydrogenase E1 component subunit beta: pdhB (MHP168_185); dihydrolipoyl dehydrogenase: pdhD, pdhD-1; pyruvate dehydrogenase E2 component (dihydrolipoyllysine-residue acetyltransferase): pdhC (MHP168_513).
2-Oxoglutarate => Succinyl-CoA. 2-Oxoglutarate + CoA + NAD+ <=> Succinyl-CoA + CO2 + NADH + H+ (R08549, EC 1.2.1.105). Catalysed by dihydrolipoyl dehydrogenase: pdhD, pdhD-1.
alpha-D-Glucose 6-phosphate <=> beta-D-Fructose 6-phosphate (R02740, EC 5.3.1.9). Catalysed by glucose-6-phosphate isomerase: pgiB.

[Modules complete in this genome]
Glycolysis, core module involving three-carbon compounds (M00002)
PRPP biosynthesis, ribose-5P => PRPP (M00005)
Glycolysis (Embden-Meyerhof pathway), glucose => pyruvate (M00001)
Phosphate acetyltransferase-acetate kinase pathway, acetyl-CoA => acetate (M00579)
Pyruvate oxidation, pyruvate => acetyl-CoA (M00307)
